TBepi2973 (celawson87/reverseEcology): Vitamin B6 metabolism
Organism: an organism or community that the file does not name
5 reactions and 6 genes.
The model file names no subsystems; reactions are grouped by the subsystem or pathway that their identifiers have in BiGG, VMH, KEGG or MetaCyc, so a group may be only a fragment of its pathway.

reaction | equation | compartment | EC | gene rule | PMID
O-Phospho-4-hydroxy-L-threonine phospho-lyase (adding water) | 4-(Phosphonooxy)-threonine + H2O => 4-Hydroxy-L-threonine + Phosphate + H+ | cytosol | 4.2.3.1 | TBepi2973_CDS_1571 or TBepi2973_CDS_1416 | -
Pyridoxamine-5'-phosphate:oxygen oxidoreductase (deaminating) | Pyridoxamine phosphate + O2 + H2O => Pyridoxal phosphate + NH3 + H2O2 | cytosol | 1.4.3.5 | TBepi2973_CDS_1433 | -
rxn05144 | Glyceraldehyde3-phosphate + D-Ribulose5-phosphate + L-Glutamine => L-Glutamate + 2 H+ + Pyridoxal phosphate + 3 H2O + Phosphate | cytosol | - | TBepi2973_CDS_1199 or TBepi2973_CDS_1200 | -
D-erythrose 4-phosphate:NAD+ oxidoreductase | H2O + NAD + D-Erythrose4-phosphate => 4-Phosphoerythronate + 2 H+ + NADH | cytosol | 1.2.1.72 | TBepi2973_CDS_2022 | -
Pyridoxine 5-phosphate:oxygen oxidoreductase (deaminating) | Pyridoxine phosphate + O2 => Pyridoxal phosphate + H2O2 | cytosol | 1.4.3.5 | TBepi2973_CDS_1433 | -